Arthrobacter_CORRECTED (javiersolerasanchez/TFG_MicrobialCommunity): Aminobenzoate degradation
Organism: an organism or community that the file does not name
15 reactions and 1 gene.
The model file names no subsystems; reactions are grouped by the subsystem or pathway that their identifiers have in BiGG, VMH, KEGG or MetaCyc, so a group may be only a fragment of its pathway.

reaction | equation | compartment | EC | gene rule | PMID
rxn00595: Reaction Added from: gene association: original name:Anthranilate,NADPH:oxygen oxidoreductase (1,2-hydroxylating, added from:Arthrobacter_aurescens_TC1_SEED_model | NADPH [cytosol_0] + O2 [cytosol_0] + 3 H+ [cytosol_0] + Anthranilate [cytosol_0] → NADP [cytosol_0] + CO2 [cytosol_0] + NH3 [cytosol_0] + Catechol [cytosol] | several | 1.14.12.1 | - | -
rxn00586: Reaction Added from: gene association: original name:phenol,NADPH:oxogen oxidoreductase (2-hydroxylating) added from:Arthrobacter_aurescens_TC1_SEED_model | NADPH [cytosol_0] + O2 [cytosol_0] + H+ [cytosol_0] + Phenol [cytosol] ⇌ H2O [cytosol_0] + NADP [cytosol_0] + Catechol [cytosol] | several | 1.14.13.7 | - | -
rxn00594: Reaction Added from: gene association: original name:Anthranilate,NADH:oxygen oxidoreductase (1,2-hydroxylating, added from:Arthrobacter_aurescens_TC1_SEED_model | NADH [cytosol_0] + O2 [cytosol_0] + 3 H+ [cytosol_0] + Anthranilate [cytosol_0] → NAD [cytosol_0] + CO2 [cytosol_0] + NH3 [cytosol_0] + Catechol [cytosol] | several | 1.14.12.1 | - | -
rxn07624 | CoA [cytosol_0] + 3-Hydroxy-5-oxohexanoyl-CoA [cytosol] ⇌ Acetyl-CoA [cytosol_0] + (S)-3-Hydroxybutyryl-CoA [cytosol_0] | several | 2.3.1.- | - | -
rxn07619 | ATP [cytosol_0] + CoA [cytosol_0] + Cyclopropanecarboxylate [cytosol] ⇌ ADP [cytosol_0] + Phosphate [cytosol_0] + Cyclopropanecarboxyl-CoA [cytosol] | several | 6.2.1.- | - | -
rxn01034: Reaction Added from: gene association: original name:Benzoyl phosphate phosphohydrolase added from:Arthrobacter_aurescens_TC1_SEED_model | H2O [cytosol_0] + Benzoyl phosphate [cytosol] ⇌ Phosphate [cytosol_0] + 2 H+ [cytosol_0] + Benzoate [cytosol_0] | several | 3.6.1.7 | - | -
rxn03869_c0: Acylamide aminohydrolase | H2O + Benzamide ⇌ NH3 + Benzoate | cytosol_0 | 3.5.1.4 | kb|g.684.peg.3824 | -
rxn03870: Reaction Added from: gene association: original name:Nitrile aminohydrolase added from:Arthrobacter_aurescens_TC1_SEED_model | 2 H2O [cytosol_0] + Cyanobenzene [cytosol] ⇌ NH3 [cytosol_0] + Benzoate [cytosol_0] | several | 3.5.5.1 | - | -
rxn03586: Reaction Added from: gene association: original name:vanillate:oxygen oxidoreductase (demethylating) added from:Arthrobacter_aurescens_TC1_SEED_model | NADH [cytosol_0] + O2 [cytosol_0] + H+ [cytosol_0] + Vanillate [cytosol] ⇌ H2O [cytosol_0] + NAD [cytosol_0] + Formaldehyde [cytosol_0] + Protocatechuate [cytosol_0] | several | 1.14.13.82 | - | -
rxn00723: Reaction Added from: gene association: original name:Anthranilate:CoA ligase (AMP-forming) added from:Arthrobacter_aurescens_TC1_SEED_model | ATP [cytosol_0] + CoA [cytosol_0] + H+ [cytosol_0] + Anthranilate [cytosol_0] ⇌ PPi [cytosol_0] + AMP [cytosol_0] + Anthranilyl-CoA [cytosol] | several | 6.2.1.32 | - | -
rxn03875: Reaction Added from: gene association: original name:benzamide hydro-lyase added from:Arthrobacter_aurescens_TC1_SEED_model | H2O [cytosol_0] + Cyanobenzene [cytosol] ⇌ Benzamide [cytosol_0] | several | 4.2.1.84 | - | -
rxn02166: Reaction Added from: gene association: original name:4-Nitrophenyl phosphate phosphohydrolase added from:Arthrobacter_aurescens_TC1_SEED_model | H2O [cytosol_0] + 4-Nitrophenyl phosphate [cytosol] ⇌ Phosphate [cytosol_0] + H+ [cytosol_0] + PNP [cytosol] | several | 3.1.3.1, 3.1.3.2, 3.1.3.41 | - | -
rxn03720 | H2O [cytosol_0] + 4-Sulfolactone [cytosol] ⇌ H+ [cytosol_0] + Sulfite [cytosol_0] + Maleylacetate [cytosol] | several | 3.1.1.-, 3.1.1.92 | - | -
rxn04668 | Hydroxyquinol [cytosol] ⇌ 3 H+ [cytosol_0] + Hydroxybenzoquinone [cytosol] | several | 1.1.-.- | - | -
rxn04669 | 3 H+ [cytosol_0] + Hydroxybenzoquinone [cytosol] ⇌ H2O [cytosol_0] + Chinone [cytosol] | several | 1.1.-.- | - | -